(32.2) Pyrimidine Nucleotide Degradation in an organism or community that the file does not name
Subsystem of Model Exported from COBRA Toolbox (Porthmeus/MeMoMe), a genome-scale metabolic model of an organism or community that the file does not name. It holds 3 reactions.

1. 5'-nucleotidase (dUMP) (rxn01521), EC 3.1.3.5
   H2O + dUMP → Phosphate + Deoxyuridine  (cytosol)

2. deoxyuridine:orthophosphate 2-deoxy-D-ribosyltransferase (rxn01799), EC 2.4.2.1, 2.4.2.23, 2.4.2.3
   Phosphate + Deoxyuridine → Uracil + deoxyribose-1-phosphate  (cytosol)

3. Uridine triphosphate pyrophosphohydrolase (rxn00463), EC 3.6.1.19, 3.6.1.8
   H2O + UTP → PPi + H+ + UMP  (cytosol)